bin_169 (David-Lee86/min-com-choc): autoinducer AI-2 degradation
Organism: an organism or community that the file does not name
3 reactions and 3 genes.

1. RXN0-5461
   autoinducer 2 + ATP → H+ + (2S)-2-hydroxy-3,4-dioxopentyl phosphate + ADP  (cytosol)
   Genes: bin_169_contig50_33004_34575_+

2. RXN-15216
   (2S)-2-hydroxy-3,4-dioxopentyl phosphate → 3-hydroxy-2,4-dioxopentyl phosphate  (cytosol)
   Genes: bin_169_contig50_32501_32800_-

3. RXN-15943
   3-hydroxy-2,4-dioxopentyl phosphate + coenzyme A → glycerone phosphate + acetyl-CoA  (cytosol)
   Genes: bin_169_contig22_31333_32172_-

Genes: bin_169_contig50_33004_34575_+, bin_169_contig50_32501_32800_-, bin_169_contig22_31333_32172_-